m9-EX_glc_e7.44-imipenem_7minContext_Model (extrevaro/e-merlin): Cell Envelope Biosynthesis, Lipid A Biosynthesis
Organism: Pseudomonas putida KT2440
15 reactions and 14 genes.
The model file names no subsystems; reactions are grouped by the subsystem or pathway that their identifiers have in BiGG, VMH, KEGG or MetaCyc, so a group may be only a fragment of its pathway.

- (R)-3-Hydroxydecanoyl-[acyl-carrier protein] + UDP-N-acetyl-D-glucosamine ⇌ Acyl carrier protein + UDP 3 O 3 hydroxydecanoyl N acetylglucosamine in the cytosol. UDP N acetylglucosamine acyltransferase  hydroxydecanoyl, encoded by PP_1603 and PP_1915.
- H2O + UDP 3 O 3 hydroxydecanoyl N acetylglucosamine → Acetate + UDP 3 O 3 hydroxydecanoyl D glucosamine in the cytosol. UDP 3 O acetylglucosamine deacetylase  hydroxydecanoil, encoded by PP_1343.
- (R)-3-Hydroxydodecanoyl-[acyl-carrier protein] + UDP 3 O 3 hydroxydecanoyl D glucosamine → Acyl carrier protein + H+ + UDP 2 3 3 hydroxydode decanoyl glucosamine in the cytosol. UDP 3 O  3 hydroxymyristoyl glucosamine acyltransferase, encoded by PP_1601.
- 2 3 3 hydroxydode decanoyl beta D glucosaminyl 1 phosphate + UDP 2 3 3 hydroxydode decanoyl glucosamine → H+ + Lipid A Disaccharide dode and decanoyl + UDP C9H11N2O12P2 in the cytosol. Lipid A disaccaride synthase, encoded by PP_1604.
- ATP C10H12N5O13P3 + Lipid A Disaccharide dode and decanoyl → ADP C10H12N5O10P2 + H+ + Lipid IV A pseudomonas 2 3 2 3 Bis beta hydroxydeca dodecayl D glucosaminyl 1 6 beta D glucosamine 1 4 bisphosphate in the cytosol. Tetraacyldisaccharide 4 kinase, encoded by PP_1900.
- Dodecanoyl-ACP (n-C12:0ACP) + Lipid IV A pseudomonas 2 3 2 3 Bis beta hydroxydeca dodecayl D glucosaminyl 1 6 beta D glucosamine 1 4 bisphosphate → Acyl carrier protein + Lipid IV A with laurate in the cytosol. Endotoxin Synthesis  lauroyl transferase kdo independent, encoded by PP_0063 or PP_1735.
- Dodecanoyl-ACP (n-C12:0ACP) + Lipid IV A with laurate → Acyl carrier protein + Lipid A without kdo in the cytosol. Endotoxin Synthesis  myristoyl transferase  2  kdo independent, encoded by PP_0063 or PP_1735.
- CMP-3-deoxy-D-manno-octulosonate + Lipid IV A pseudomonas 2 3 2 3 Bis beta hydroxydeca dodecayl D glucosaminyl 1 6 beta D glucosamine 1 4 bisphosphate → CMP C9H12N3O8P + H+ + KDO lipid IV A pseudomonas in the cytosol. 3 deoxy D manno octulosonic acid transferase, encoded by PP_4928.
- CMP-3-deoxy-D-manno-octulosonate + KDO lipid IV A pseudomonas → CMP C9H12N3O8P + H+ + KDO 2 lipid IV A pseudomonas in the cytosol. 3 deoxy D manno octulosonic acid transferase, encoded by PP_4928.
- Dodecanoyl-ACP (n-C12:0ACP) + KDO 2 lipid IV A pseudomonas → Acyl carrier protein + KDO 2 lipid IV A kt with laurate in the cytosol. Endotoxin Synthesis  lauroyl transferase, encoded by PP_0063 or PP_1735.
- Dodecanoyl-ACP (n-C12:0ACP) + KDO 2 lipid IV A kt with laurate → Acyl carrier protein + KDO 2 lipid A in the cytosol. Endotoxin Synthesis  myristoyl transferase, encoded by PP_0063 or PP_1735.
- 2 2-Oxoglutarate + KDO 2 lipid A + 2 O2 → 2 CO2 + KDO 2 lipid A hydroxilated + 2 Succinate in the cytosol. Kdo 2  hexa acyl lipid A hydroxylase, encoded by PP_2423 or PP_4570.
- ADP-L-glycero-D-manno-heptose + KDO 2 lipid A hydroxilated → ADP C10H12N5O10P2 + H+ + Heptosyl kdo2 lipidA from pseudomonas in the cytosol. Heptosyltransferase I  LPS core synthesis, encoded by PP_0342.
- ADP-L-glycero-D-manno-heptose + Heptosyl kdo2 lipidA from pseudomonas → ADP C10H12N5O10P2 + H+ + Heptosyl heptosyl kdo2 lipidA from pseudomonas in the cytosol. Heptosyltransferase II  LPS core synthesis, encoded by PP_0341.
- H2O + UDP 2 3 3 hydroxydode decanoyl glucosamine → 2 H+ + 2 3 3 hydroxydode decanoyl beta D glucosaminyl 1 phosphate + UMP C9H11N2O9P in the cytosol. UDP sugar hydrolase pseudomonas specific, encoded by PP_2902.

Genes: PP_0063, PP_1735, PP_0342, PP_0341, PP_2423, PP_4570, PP_1604, PP_4928, PP_1900, PP_1601, PP_1603, PP_1915, PP_1343, PP_2902